Cardiolipin Biosynthesis CL(i-15:0/18:2(9Z,11Z)/19:0/i-20:0) (SMP0703045)

Organism: Rattus norvegicus
Category: Metabolite Pathway / Metabolic
Propagated by homology from SMP0242381

Description
Cardiolipin (CL) is an important component of the inner mitochondrial membrane where it constitutes about 20% of the total lipid composition. It is essential for the optimal function of numerous enzymes that are involved in mitochondrial energy metabolism (Wikipedia). Cardiolipin biosynthesis occurs mainly in the mitochondria, but there also exists an alternative synthesis route for CDP-diacylglycerol that takes place in the endoplasmic reticulum. This second route may supplement this pathway. All membrane-localized enzymes are coloured dark green in the image. First, dihydroxyacetone phosphate (or glycerone phosphate) from glycolysis is used by the cytosolic enzyme glycerol-3-phosphate dehydrogenase [NAD(+)] to synthesize sn-glycerol 3-phosphate. Second, the mitochondrial outer membrane enzyme glycerol-3-phosphate acyltransferase esterifies an acyl-group to the sn-1 position of sn-glycerol 3-phosphate to form 1-acyl-sn-glycerol 3-phosphate (lysophosphatidic acid or LPA). Third, the enzyme 1-acyl-sn-glycerol-3-phosphate acyltransferase converts LPA into phosphatidic acid (PA or 1,2-diacyl-sn-glycerol 3-phosphate) by esterifying an acyl-group to the sn-2 position of the glycerol backbone. PA is then transferred to the inner mitochondrial membrane to continue cardiolipin synthesis. Fourth, magnesium-dependent phosphatidate cytidylyltransferase catalyzes the conversion of PA into CDP-diacylglycerol. Fifth, CDP-diacylglycerol--glycerol-3-phosphate 3-phosphatidyltransferase synthesizes phosphatidylglycerophosphate (PGP). Sixth, phosphatidylglycerophosphatase and protein-tyrosine phosphatase dephosphorylates PGP to form phosphatidylglycerol (PG). Last, cardiolipin synthase catalyzes the synthesis of cardiolipin by transferring a phosphatidyl group from a second CDP-diacylglycerol to PG. It requires a divalent metal cation cofactor.

References
PMID 15057822, PMID 22673903, PMID 15489334, PMID 15632090